One subsystem of B_wexlerae (DriesClose/Validation-PaRMMoSaHN), a genome-scale metabolic model of an organism or community that the file does not name: 6 reactions and 3 genes.

- Fumarate + Menaquinol 8 -> Succinate + Menaquinone 8 in the cytosol. fumarate reductase (EC 1.3.5.1), encoded by (KMAKEL_05360 or KMAKEL_16890) and KMAKEL_10790.
- Succinate + Ubiquinone-8 -> Fumarate + Ubiquinol-8 in the cytosol. fumarate reductase complex (i.e. FRD, involved in anaerobic respiration, repressed in aerobic respiration) (EC 1.3.5.1), encoded by KMAKEL_05360 or KMAKEL_16890.
- Fumarate + 2-Demethylmenaquinol 8 -> Succinate + 2-Demethylmenaquinone 8 in the cytosol. fumarate reductase (EC 1.3.5.1), encoded by (KMAKEL_05360 or KMAKEL_16890) and KMAKEL_10790.
- Succinate + Ubiquinone-6 -> Fumarate + Ubiquinol-6 in the cytosol. Succinic dehydrogenase (EC 1.3.5.1), encoded by KMAKEL_05360 or KMAKEL_16890.
- Fumarate [cytosol] + mql7 [extracellular space] <-> Succinate [cytosol] + Menaquinone 7 [extracellular space]. succinate dehydrogenase (menaquinol 7:0 proton) (EC 1.3.5.1), encoded by (KMAKEL_05360 or KMAKEL_16890) and KMAKEL_10790.
- Fumarate [cytosol] + methymenaquinol 7 [extracellular space] -> Succinate [cytosol] + methylmenaquinone 7 [extracellular space]. succinate dehydrogenase (methylmenaquinol 7: 0proton) (EC 1.3.5.1), encoded by (KMAKEL_05360 or KMAKEL_16890) and KMAKEL_10790.

Subsystem: succinate to plastoquinol oxidase